Valine, leucine, and isoleucine metabolism in Homo sapiens
Subsystem of blankName (saracardoso/Metabolic_Models), a genome-scale metabolic model of Homo sapiens. It holds 52 reactions and 48 genes.

- AKG + valine → 3-methyl-2-oxobutyrate + glutamate in the cytosol. MAR03747 (EC 2.6.1.42), encoded by BCAT1.
- 3-methyl-2-oxobutyrate + H+ + NADH ⇌ NAD+ + 2-Hydroxy-Isovalerate in the cytosol. Formation of 2-Hydroxy-Isovalerate (EC 1.1.1.27), encoded by (LDHB and LDHA) or LDHB or LDHA or UEVLD or LDHC or LDHAL6A or LDHAL6B. PMID 1429566.
- AKG + isoleucine → 2-oxo-3-methylvalerate + glutamate in the cytosol. MAR03777 (EC 2.6.1.42), encoded by BCAT1.
- 2-oxo-3-methylvalerate + H+ + NADH → NAD+ + 2-Hydroxy-3-Methyl-Valerate in the cytosol. Formation of 2-Hydroxy-3-Methyl-Valerate (EC 1.1.1.27), encoded by (LDHB and LDHA) or LDHB or LDHA or UEVLD or LDHC or LDHAL6A or LDHAL6B. PMID 1429566. Closed in the default model.
- 2-methyl-3-oxopropanoate + H2O + NAD+ → 2 H+ + methylmalonate + NADH in the cytosol. MAR04797 (EC 1.2.1.3), encoded by ALDH3A2 or ALDH2 or ALDH1B1 or ALDH9A1 or ALDH7A1. PMID 10947204, 10989432, 1527093, 16683190, 8120000, 8155713, 8634152, 9787093. Closed in the default model.
- AKG + leucine → 4-methyl-2-oxopentanoate + glutamate in the cytosol. MAR06923 (EC 2.6.1.42, 2.6.1.6), encoded by BCAT1.
- 4-methyl-2-oxopentanoate + O2 → beta-hydroxy-beta-methylbutyrate + CO2 in the cytosol. MAR06924 (EC 1.13.11.-), encoded by ALOXE3 or ALOX12B or IDO2. PMID 11027593, 11027593, 11027593, 11027593.
- 3-methylcrotonyl-CoA + ubiquinol ⇌ isovaleryl-CoA + ubiquinone in the mitochondria. MAR03769 (EC 1.3.8.4), encoded by IVD. PMID 3597357, 9214289.
- 3-methylcrotonyl-CoA + ATP + HCO3- → 3-methylglutaconyl-CoA + ADP + H+ + Pi in the mitochondria. MAR03773 (EC 6.4.1.4), encoded by MCCC1 and MCCC2. PMID 11401427.
- 3-methylglutaconyl-CoA + H2O ⇌ HMG-CoA in the mitochondria. MAR03775 (EC 4.2.1.18), encoded by AUH. PMID 3071703.
- 3-methylglutaconyl-CoA + H2O → CoA + H+ + 3-Methyl-Glutaconate in the mitochondria. Formation of 3-Methyl-Glutaconate, no gene assigned. PMID 7603789. Closed in the default model.
- 2-methyl-3-oxopropanoate + H2O + O2 → H+ + H2O2 + methylmalonate in the cytosol. MAR03790 (EC 1.2.3.1), encoded by AOX1. PMID 11569919, 16143537. Closed in the default model.
- glycine + phenylacetyl-CoA → CoA + H+ + Phenylacetylglycine_phacgly in the cytosol. Glycine N-Acyltransferase, Phenylacetate (EC 2.3.1.13), no gene assigned. Closed in the default model.
- H2O + HMG-CoA → CoA + H+ + 3-Hydroxy-3-Methyl-Glutarate in the cytosol. Formation of 3-Hydroxy-3-Methyl-Glutarate, no gene assigned. PMID 11755680, 20470824.
- H+ + NADPH + 3-Methyl-Glutaconate → NADP+ + 3-Methyl-Glutarate in the cytosol. Formation of 3-Methyl-Glutarate, no gene assigned. PMID 20882351, 21050883. Closed in the default model.
- H2O + 3-Hydroxyisovaleryl Coenzyme A → CoA + H+ + 3-Hydroxyisovaleric Acid in the mitochondria. Formation of 3-Hydroxy-Isovalerate, no gene assigned. PMID 4684367, 7116632. Closed in the default model.
- 2-methylacetoacetyl-CoA + CoA → acetyl-CoA + propanoyl-CoA in the mitochondria. MAR03206 (EC 2.3.1.16), encoded by HADHA and HADHB and ACAA2. PMID 10064897, 1121274, 15043762, 2575092, 6378901, 7958339.
- acetyl-CoA + isoleucine → CoA + H+ + Acetyl Isoleucine (Chemspider Id: 9964364) in the mitochondria. Acetylation of Isoleucine, no gene assigned. PMID 24816252. Closed in the default model.
- acetyl-CoA + leucine → CoA + H+ + N-Acetylleucine in the mitochondria. Acetylation of Leucine, no gene assigned. PMID 24816252. Closed in the default model.
- ATP + HCO3- + propanoyl-CoA → ADP + H+ + methylmalonyl-CoA + Pi in the mitochondria. MAR03208 (EC 6.4.1.3), encoded by PCCB and PCCA. PMID 2740237, 6765947.
- methylmalonyl-CoA → (R)-methylmalonyl-CoA in the mitochondria. MAR03213 (EC 5.1.99.1), encoded by MCEE. PMID 11481338, 2862845, 3071715, 13934211, 11481338.
- (R)-methylmalonyl-CoA → succinyl-CoA in the mitochondria. MAR03215 (EC 5.4.99.2), encoded by MMUT. PMID 2453061, 6124211, 9285782.
- H+ + methylmalonyl-CoA → CO2 + propanoyl-CoA in the mitochondria. MAR08787 (EC 4.1.1.9), encoded by MLYCD.
- propanoyl-CoA + ubiquinone → acrylyl-CoA + ubiquinol in the mitochondria. MAR03211 (EC 1.3.8.7), encoded by ACADM. PMID 10502673, 3597357, 4062874.
- AMP + H+ + propanoyl-CoA → CoA + propinol adenylate in the mitochondria. MAR03796 (EC 6.2.1.1, 6.2.1.17), encoded by ACSS3 or ACSS2 or ACSS1. PMID 10843999, 1924964, 2009071, 2884217, 7341659. Closed in the default model.
- H2O + methylmalonyl-CoA → CoA + H+ + methylmalonate in the mitochondria. (S)-Methylmalonyl Coenzyme A Hydrolase (EC 3.1.2.17), no gene assigned. PMID 3071714, 6885824. Closed in the default model.
- CoA + H+ + methylmalonate → (R)-methylmalonyl-CoA + H2O in the mitochondria. MAR03763 (EC 3.1.2.17, 1.2.1.18), encoded by ALDH6A1. PMID 3071714, 6885824.
- AKG + valine → 3-methyl-2-oxobutyrate + glutamate in the mitochondria. MAR03744 (EC 2.6.1.42), encoded by BCAT2. PMID 12234469, 12504794, 8938168, 9681479, 974100. Closed in the default model.
- 3-methyl-2-oxobutyrate + CoA + NAD+ → CO2 + isobutyryl-CoA + NADH in the mitochondria. MAR03748 (EC 1.2.1.25), encoded by BCKDHB and TMEM91 and BCKDHA.
- CoA + S-(2-methylpropanoyl)-dihydrolipoamide ⇌ dihydrolipoamide + isobutyryl-CoA in the mitochondria. MAR06417 (EC 2.3.1.168), encoded by DBT. PMID 9665099, 2699399, 9665099, 2699399.
- isobutyryl-CoA + ubiquinone → methacrylyl-CoA + ubiquinol in the mitochondria. MAR03751 (EC 1.3.8.1, 1.3.99.12), encoded by ACADS or ACADSB. PMID 12855692, 6401712, 6874697, 3597357.
- H2O + methacrylyl-CoA → 3-hydroxyisobutyryl-CoA in the mitochondria. MAR03753 (EC 4.2.1.17), encoded by HADHA and EHHADH and ECHS1. PMID 10671535, 12467702.
- 3-hydroxyisobutyryl-CoA + H2O → 3-hydroxyisobutyrate + CoA + H+ in the mitochondria. MAR03755 (EC 3.1.2.4), encoded by HIBCH. PMID 11580916, 8188708.
- 3-hydroxyisobutyrate + NAD+ → 2-methyl-3-oxopropanoate + H+ + NADH in the mitochondria. MAR03757 (EC 1.1.1.31, 1.1.1.35), encoded by HSD17B10 or HIBADH or HADH. PMID 10329704, 10989433, 16466957, 16794601, 6773478, 8313870, 8687463.
- 2-methyl-3-oxopropanoate + CoA + NAD+ → (R)-methylmalonyl-CoA + H+ + NADH in the mitochondria. MAR03761 (EC 1.2.1.18), encoded by ALDH6A1. PMID 10989432, 2768248.
- 2-methyl-3-oxopropanoate + CoA + NAD+ → CO2 + NADH + propanoyl-CoA in the mitochondria. MAR03795 (EC 1.2.1.27), encoded by ALDH6A1. PMID 10989432, 1527093, 2768248, 8120000.
- 2-methyl-3-oxopropanoate + glutamate ⇌ AKG + L-3-amino-isobutanoate in the mitochondria. MAR08088 (EC 2.6.1.22), encoded by ABAT.
- AKG + isoleucine → 2-oxo-3-methylvalerate + glutamate in the mitochondria. MAR03778 (EC 2.6.1.42), encoded by BCAT2. PMID 12234469, 12504794, 8938168, 9681479, 974100. Closed in the default model.
- 2-oxo-3-methylvalerate + H+ + lipoamide → CO2 + S-(2-methylbutanoyl)-dihydrolipoamide in the mitochondria. MAR06419 (EC 1.2.4.4), encoded by BCKDHB and TMEM91 and BCKDHA. PMID 11839747, 12387880, 15576032.
- CoA + S-(2-methylbutanoyl)-dihydrolipoamide → 2-methylbutyryl-CoA + dihydrolipoamide in the mitochondria. MAR06420 (EC 2.3.1.168), encoded by DBT. PMID 1943690.
- 2-methylbutyryl-CoA + ubiquinone ⇌ tiglyl-CoA + ubiquinol in the mitochondria. MAR03783 (EC 1.3.8.1, 1.3.99.12), encoded by ACADS or ACADSB. PMID 6401712.
- H2O + tiglyl-CoA → (S)-3-hydroxy-2-methylbutyryl-CoA in the mitochondria. MAR03785 (EC 4.2.1.17), encoded by HADHA and EHHADH and ECHS1. PMID 10671535, 12467702.
- (S)-3-hydroxy-2-methylbutyryl-CoA + NAD+ ⇌ 2-methylacetoacetyl-CoA + H+ + NADH in the mitochondria. MAR03823 (EC 1.1.1.178, 1.1.1.35), encoded by HSD17B10 or HADH. PMID 10329704, 7639524, 8687463.
- (S)-3-hydroxy-2-methylbutyryl-CoA + H2O → CoA + H+ + 2-Methyl-3-Hydroxy-Butyrate in the mitochondria. Formation of 2-Methyl-3-Hydroxy-Butyrate, no gene assigned. PMID 10755375, 1861461, 8487503. Closed in the default model.
- 2-oxo-3-methylvalerate + CoA + NAD+ → 2-methylbutyryl-CoA + CO2 + NADH in the mitochondria. MAR03780 (EC 1.2.1.25), encoded by BCKDHB and TMEM91 and BCKDHA.
- 2-methyl-3-oxopropanoate + glutamate ⇌ AKG + D-3-amino-isobutanoate in the mitochondria. MAR03792 (EC 2.6.1.22, 2.6.1.40), encoded by AGXT2 or ABAT. PMID 5773299.
- AKG + leucine → 4-methyl-2-oxopentanoate + glutamate in the mitochondria. MAR03765 (EC 2.6.1.42, 2.6.1.6), encoded by BCAT2. PMID 12234469, 12504794, 8938168, 9681479, 974100. Closed in the default model.
- 4-methyl-2-oxopentanoate + H+ + lipoamide → CO2 + S-(3-methylbutanoyl)-dihydrolipoamide in the mitochondria. MAR06421 (EC 1.2.4.4), encoded by BCKDHB and TMEM91 and BCKDHA. PMID 11839747, 12387880, 15576032.
- CoA + S-(3-methylbutanoyl)-dihydrolipoamide → dihydrolipoamide + isovaleryl-CoA in the mitochondria. MAR06422 (EC 2.3.1.168), encoded by DBT. PMID 1943690.
- 4-methyl-2-oxopentanoate + CoA + NAD+ → CO2 + isovaleryl-CoA + NADH in the mitochondria. MAR03767 (EC 1.2.1.25), encoded by BCKDHB and TMEM91 and BCKDHA.
- 2-methyl-3-oxopropanoate + H2O + NAD+ → 2 H+ + methylmalonate + NADH in the mitochondria. MAR03759 (EC 1.2.1.3, 1.2.3.1), encoded by ALDH3A2 or ALDH2 or ALDH1B1 or AOX1 or ALDH9A1 or ALDH7A1. PMID 10947204, 10989432, 1527093, 16683190, 8120000, 8155713, 8634152, 9787093. Closed in the default model.
- 3-methyl-2-oxobutyrate + H+ + lipoamide → CO2 + S-(2-methylpropanoyl)-dihydrolipoamide in the mitochondria. MAR06416 (EC 1.2.4.4), encoded by BCKDHB and TMEM91 and BCKDHA. PMID 11839747, 12387880, 15576032.

Genes: HADHA, HADHB, ACAA2, PCCB, PCCA, ACADM, MCEE, MMUT, BCAT1, BCAT2, HSD17B10, HIBADH, HADH, ALDH6A1, ALDH3A2, ALDH2, ALDH1B1, ALDH9A1, ALDH7A1, DBT, BCKDHB, TMEM91, BCKDHA, ALOXE3, ALOX12B, IDO2, ABAT, MLYCD, ACADS, ACADSB, EHHADH, ECHS1, HIBCH, AOX1, IVD, MCCC1, MCCC2, AUH, AGXT2, ACSS3, ACSS2, ACSS1, LDHB, LDHA, UEVLD, LDHC, LDHAL6A, LDHAL6B